A KEGG organism pathway
Organism: Gimesia maris (Prokaryotes > Bacteria > Planctomycetota > Gimesia) (part 4 of 7)
Derived from the reference map by orthology, which does not show that the pathway is active here.

[Reaction sequence 52 (genes listed for only part of it)]
Step 8: (S)-Malate <=> L-Malyl-CoA. Reaction R01256. No gene is listed for this step.
Step 9: L-Malyl-CoA <=> Glyoxylate. Reaction R00473. No gene is listed for this step.
Step 10: Glyoxylate <=> Glycine. Reaction R00588 (pucG), as in step 2 of reaction sequence 52.

[Reaction sequence 53 (genes listed for only part of it)]
Step 1: D-Glucose 1-phosphate <=> ADP-glucose. Reaction R00948 (glgC_1, glgC_2), as in step 3 of reaction sequence 34.
Step 2: ADP-glucose <=> Amylose. Reaction R02421 (glgA), as in step 4 of reaction sequence 34.
Step 3: Amylose <=> Starch. Reaction R02110 (glgB), as in step 5 of reaction sequence 34.
Step 4: Starch <=> Maltodextrin. Starch + n H2O <=> (n+1) Maltodextrin (R11261, EC 3.2.1.68). Catalysed by isoamylase: glgX_1 (GmarT_16860), glgX_2 (GmarT_36180).
Step 5: Maltodextrin <=> 1-alpha-D-[(1->4)-alpha-D-Glucosyl](n-1)-alpha-D-glucopyranoside. Reaction R01824. No gene is listed for this step.
Step 6: 1-alpha-D-[(1->4)-alpha-D-Glucosyl](n-1)-alpha-D-glucopyranoside <=> alpha,alpha-Trehalose. 1-alpha-D-[(1->4)-alpha-D-Glucosyl](n-1)-alpha-D-glucopyranoside + H2O <=> alpha,alpha-Trehalose + Maltodextrin (R11256, EC 3.2.1.141). Catalysed by maltooligosyltrehalose trehalohydrolase: treZ (GmarT_26580).

[Reaction sequence 54 (genes listed for only part of it)]
Step 1: UDP <=> dUDP. Reaction R02018 (nrdA, nrdB), as in step 7 of reaction sequence 9.
Step 2: dUDP <=> dUTP. Reaction R02331 (ndk), as in step 8 of reaction sequence 9.
Step 3: dUTP <=> dUMP. Reaction R02100. No gene is listed for this step.
Step 4: dUMP <=> dTMP. 5,10-Methylenetetrahydrofolate + dUMP + NADPH + H+ <=> Tetrahydrofolate + dTMP + NADP+ (R06613, EC 2.1.1.148). Catalysed by thymidylate synthase (FAD): thyX (GmarT_55300).
Step 5: dTMP <=> dTDP. ATP + dTMP <=> ADP + dTDP (R02094, EC 2.7.4.9). Catalysed by dTMP kinase: tmk (GmarT_59290).
Step 6: dTDP <=> dTTP. ATP + dTDP <=> ADP + dTTP (R02093, EC 2.7.4.6). Catalysed by nucleoside-diphosphate kinase: ndk.

[Reaction sequence 55 (genes listed for only part of it)]
Step 1: Chorismate <=> 3-[(1-Carboxyvinyl)oxy]benzoate. Chorismate <=> 3-[(1-Carboxyvinyl)oxy]benzoate + H2O (R10666, EC 4.2.1.151). Catalysed by chorismate dehydratase: mqnA (GmarT_04690).
Step 2: 3-[(1-Carboxyvinyl)oxy]benzoate <=> 6-Amino-6-deoxyfutalosine. S-Adenosyl-L-methionine + 3-[(1-Carboxyvinyl)oxy]benzoate + H2O <=> 6-Amino-6-deoxyfutalosine + L-Methionine + HCO3- (R10667, EC 2.5.1.120). Catalysed by aminodeoxyfutalosine synthase: mqnE_2 (GmarT_50850).
Step 3: 6-Amino-6-deoxyfutalosine <=> Futalosine. 6-Amino-6-deoxyfutalosine + H2O <=> Futalosine + Ammonia (R10695, EC 3.5.4.40). Catalysed by aminodeoxyfutalosine deaminase: GmarT_04730.
Step 4: Futalosine <=> Dehypoxanthine futalosine. Reaction R08587. No gene is listed for this step.
Step 5: Dehypoxanthine futalosine <=> Cyclic dehypoxanthine futalosine. Dehypoxanthine futalosine + S-Adenosyl-L-methionine <=> Cyclic dehypoxanthine futalosine + 5'-Deoxyadenosine + L-Methionine (R08588, EC 1.21.98.1). Catalysed by cyclic dehypoxanthinyl futalosine synthase: mqnE_1 (GmarT_04700).
Step 6: Cyclic dehypoxanthine futalosine <=> 1,4-Dihydroxy-6-naphthoate. Cyclic dehypoxanthine futalosine <=> 1,4-Dihydroxy-6-naphthoate + Glycerone (R08589, EC 4.1.99.29). Catalysed by 5,8-dihydroxy-2-naphthoate synthase: mqnD (GmarT_55210).

[Reaction sequence 56 (genes listed for only part of it)]
Step 1: Sulfur-carrier protein <=> Adenylyl-[sulfur-carrier protein]. Reaction R07459. No gene is listed for this step.
Step 2: Adenylyl-[sulfur-carrier protein] <=> Thiocarboxy-[sulfur-carrier protein]. Reaction R07461. No gene is listed for this step.
Step 3: New starting compound: Glycine <=> Iminoglycine. Glycine + Oxygen <=> Iminoglycine + Hydrogen peroxide (R07463, EC 1.4.3.19). Catalysed by glycine oxidase: hcnC (GmarT_21690).
Step 4: 1-Deoxy-D-xylulose 5-phosphate + Iminoglycine + Thiocarboxy-[sulfur-carrier protein] <=> 2-[(2R,5Z)-2-Carboxy-4-methylthiazol-5(2H)-ylidene]ethyl phosphate. 1-Deoxy-D-xylulose 5-phosphate + Iminoglycine + Thiocarboxy-[sulfur-carrier protein] <=> 2-[(2R,5Z)-2-Carboxy-4-methylthiazol-5(2H)-ylidene]ethyl phosphate + Sulfur-carrier protein + 2 H2O (R10247, EC 2.8.1.10). Catalysed by thiazole synthase: thiG (GmarT_01360).
Step 5: 2-[(2R,5Z)-2-Carboxy-4-methylthiazol-5(2H)-ylidene]ethyl phosphate <=> 2-(2-Carboxy-4-methylthiazol-5-yl)ethyl phosphate. Reaction R09977. No gene is listed for this step.
Step 6: New starting compound: Aminoimidazole ribotide <=> 4-Amino-2-methyl-5-(phosphooxymethyl)pyrimidine. Aminoimidazole ribotide + S-Adenosyl-L-methionine <=> 4-Amino-2-methyl-5-(phosphooxymethyl)pyrimidine + 5'-Deoxyadenosine + L-Methionine + Formate + CO (R03472, EC 4.1.99.17). Catalysed by phosphomethylpyrimidine synthase: thiC (GmarT_02870).
Step 7: 4-Amino-2-methyl-5-(phosphooxymethyl)pyrimidine <=> 4-Amino-5-hydroxymethyl-2-methylpyrimidine diphosphate. Reaction R04509. No gene is listed for this step.
Step 8: 4-Amino-5-hydroxymethyl-2-methylpyrimidine diphosphate + 2-(2-Carboxy-4-methylthiazol-5-yl)ethyl phosphate <=> Thiamin monophosphate. 4-Amino-5-hydroxymethyl-2-methylpyrimidine diphosphate + 2-(2-Carboxy-4-methylthiazol-5-yl)ethyl phosphate <=> Thiamin monophosphate + Diphosphate + CO2 (R10712, EC 2.5.1.3). Catalysed by thiamine-phosphate pyrophosphorylase: thiE (GmarT_58030).
Step 9: Thiamin monophosphate <=> Thiamin diphosphate. ATP + Thiamin monophosphate <=> ADP + Thiamin diphosphate (R00617, EC 2.7.4.16). Catalysed by thiamine-monophosphate kinase: thiL (GmarT_27560).

[Reaction sequence 57 (genes listed for only part of it)]
Step 1: D-Fructose 6-phosphate <=> D-Glucosamine 6-phosphate. L-Glutamine + D-Fructose 6-phosphate <=> L-Glutamate + D-Glucosamine 6-phosphate (R00768, EC 2.6.1.16). Catalysed by glutamine---fructose-6-phosphate transaminase (isomerizing): glmS (GmarT_45460).
Step 2: D-Glucosamine 6-phosphate <=> alpha-D-Glucosamine 1-phosphate. Reaction R02060. No gene is listed for this step.
Step 3: alpha-D-Glucosamine 1-phosphate <=> N-Acetyl-alpha-D-glucosamine 1-phosphate. Reaction R05332. No gene is listed for this step.
Step 4: N-Acetyl-alpha-D-glucosamine 1-phosphate <=> UDP-N-acetyl-alpha-D-glucosamine. UTP + N-Acetyl-alpha-D-glucosamine 1-phosphate <=> Diphosphate + UDP-N-acetyl-alpha-D-glucosamine (R00416, EC 2.7.7.23). Catalysed by UDP-N-acetylglucosamine/UDP-N-acetylgalactosamine diphosphorylase: GmarT_36050; UDP-N-acetylglucosamine pyrophosphorylase: glmU (GmarT_43390).
Step 5: UDP-N-acetyl-alpha-D-glucosamine <=> UDP-N-acetyl-3-(1-carboxyvinyl)-D-glucosamine. Phosphoenolpyruvate + UDP-N-acetyl-alpha-D-glucosamine <=> UDP-N-acetyl-3-(1-carboxyvinyl)-D-glucosamine + Orthophosphate (R00660, EC 2.5.1.7). Catalysed by UDP-N-acetylglucosamine 1-carboxyvinyltransferase: murA (GmarT_36000).
Step 6: UDP-N-acetyl-3-(1-carboxyvinyl)-D-glucosamine <=> UDP-N-acetylmuramate. UDP-N-acetylmuramate + NAD+ <=> UDP-N-acetyl-3-(1-carboxyvinyl)-D-glucosamine + NADH + H+ (R03191, EC 1.3.1.98). Catalysed by UDP-N-acetylmuramate dehydrogenase: murB (GmarT_45140). Alternatively: UDP-N-acetylmuramate + NADP+ <=> UDP-N-acetyl-3-(1-carboxyvinyl)-D-glucosamine + NADPH + H+ (R03192, EC 1.3.1.98). Catalysed by UDP-N-acetylmuramate dehydrogenase: murB.

[Reaction sequence 58 (genes listed for only part of it)]
Step 1: Oxaloacetate + Propanoyl-CoA <=> 2-Methylcitrate. 2-Methylcitrate + CoA <=> Propanoyl-CoA + Oxaloacetate + H2O (R00931, EC 2.3.3.5). Catalysed by 2-methylcitrate synthase: citZ_2, citZ_1.
Step 2: 2-Methylcitrate <=> 2-Methyl-trans-aconitate. Reaction R11263. No gene is listed for this step.
Step 3: 2-Methyl-trans-aconitate <=> (Z)-But-2-ene-1,2,3-tricarboxylate. Reaction R11264. No gene is listed for this step.
Step 4: (Z)-But-2-ene-1,2,3-tricarboxylate <=> (2S,3R)-3-Hydroxybutane-1,2,3-tricarboxylate. (2S,3R)-3-Hydroxybutane-1,2,3-tricarboxylate <=> (Z)-But-2-ene-1,2,3-tricarboxylate + H2O (R04425, EC 4.2.1.99). Catalysed by aconitate hydratase A / 2-methylisocitrate dehydratase: acn.
Step 5: (2S,3R)-3-Hydroxybutane-1,2,3-tricarboxylate <=> Succinate. Reaction R00409. No gene is listed for this step.
Step 6: Succinate <=> Fumarate. Reaction R02164 (frdA, frdB, GmarT_12670), as in step 8 of reaction sequence 5.
Step 7: Fumarate <=> (S)-Malate. Reaction R01082 (fumC), as in step 9 of reaction sequence 5.
Step 8: (S)-Malate <=> Oxaloacetate. Reaction R00342 (mdh_2), as in step 10 of reaction sequence 5.

[Reaction sequence 59 (genes listed for only part of it)]
Step 1: D-Glucuronate <=> D-Fructuronate (R01482, EC 5.3.1.12). Catalysed by glucuronate isomerase: uxaC (GmarT_11890).
Step 2: D-Fructuronate <=> D-Mannonate. Reaction R02454. No gene is listed for this step.
Step 3: D-Mannonate <=> 2-Dehydro-3-deoxy-D-gluconate. D-Mannonate <=> 2-Dehydro-3-deoxy-D-gluconate + H2O (R05606, EC 4.2.1.8). Catalysed by mannonate dehydratase: uxuA (GmarT_49420).
Step 4: 2-Dehydro-3-deoxy-D-gluconate <=> 2-Dehydro-3-deoxy-6-phospho-D-gluconate. ATP + 2-Dehydro-3-deoxy-D-gluconate <=> ADP + 2-Dehydro-3-deoxy-6-phospho-D-gluconate (R01541, EC 2.7.1.45). Catalysed by 2-dehydro-3-deoxygluconokinase: kdgK_3 (GmarT_59340).
Step 5: 2-Dehydro-3-deoxy-6-phospho-D-gluconate <=> Pyruvate + D-Glyceraldehyde 3-phosphate. 2-Dehydro-3-deoxy-6-phospho-D-gluconate <=> D-Glyceraldehyde 3-phosphate + Pyruvate (R05605, EC 4.1.2.14). Catalysed by 2-dehydro-3-deoxyphosphogluconate aldolase / (4S)-4-hydroxy-2-oxoglutarate aldolase: kdgA (GmarT_24640).

[Reaction sequence 60 (genes listed for only part of it)]
Step 1: Sedoheptulose 7-phosphate <=> D-glycero-beta-D-manno-Heptose 7-phosphate (R05645, EC 5.3.1.28). Catalysed by D-sedoheptulose 7-phosphate isomerase: gmhA (GmarT_10790).
Step 2: D-glycero-beta-D-manno-Heptose 7-phosphate <=> D-glycero-beta-D-manno-Heptose 1,7-bisphosphate. ATP + D-glycero-beta-D-manno-Heptose 7-phosphate <=> ADP + D-glycero-beta-D-manno-Heptose 1,7-bisphosphate (R05646, EC 2.7.1.167). Catalysed by D-beta-D-heptose 7-phosphate kinase / D-beta-D-heptose 1-phosphate adenosyltransferase: hldE (GmarT_06480).
Step 3: D-glycero-beta-D-manno-Heptose 1,7-bisphosphate <=> D-glycero-beta-D-manno-Heptose 1-phosphate. D-glycero-beta-D-manno-Heptose 1,7-bisphosphate + H2O <=> D-glycero-beta-D-manno-Heptose 1-phosphate + Orthophosphate (R05647, EC 3.1.3.82). Catalysed by D-glycero-D-manno-heptose 1,7-bisphosphate phosphatase: gmhB (GmarT_10780).
Step 4: D-glycero-beta-D-manno-Heptose 1-phosphate <=> ADP-D-glycero-beta-D-manno-heptose. ATP + D-glycero-beta-D-manno-Heptose 1-phosphate <=> Diphosphate + ADP-D-glycero-beta-D-manno-heptose (R05644, EC 2.7.7.70). Catalysed by D-beta-D-heptose 7-phosphate kinase / D-beta-D-heptose 1-phosphate adenosyltransferase: hldE.
Step 5: ADP-D-glycero-beta-D-manno-heptose <=> ADP-L-glycero-beta-D-manno-heptose. Reaction R05176. No gene is listed for this step.

[Reaction sequence 61 (genes listed for only part of it)]
Step 1: L-Valine <=> 3-Methyl-2-oxobutanoic acid. Reaction R01214 (ilvE_1, dat, ilvE_2), as in step 5 of reaction sequence 3.
Step 2: 3-Methyl-2-oxobutanoic acid <=> 2-Dehydropantoate. 5,10-Methylenetetrahydrofolate + 3-Methyl-2-oxobutanoic acid + H2O <=> Tetrahydrofolate + 2-Dehydropantoate (R01226, EC 2.1.2.11). Catalysed by 3-methyl-2-oxobutanoate hydroxymethyltransferase: panB (GmarT_24130).
Step 3: 2-Dehydropantoate <=> (R)-Pantoate. Reaction R02472. No gene is listed for this step.
Step 4: New starting compound: L-Aspartate <=> beta-Alanine. L-Aspartate <=> beta-Alanine + CO2 (R00489, EC 4.1.1.11, 4.1.1.15). Catalysed by aspartate 1-decarboxylase: panD (GmarT_21040); glutamate decarboxylase: gadB.
Step 5: (R)-Pantoate + beta-Alanine <=> Pantothenate. ATP + (R)-Pantoate + beta-Alanine <=> AMP + Diphosphate + Pantothenate (R02473, EC 6.3.2.1). Catalysed by pantoate--beta-alanine ligase: panC (GmarT_10840).

[Reaction sequence 62 (genes listed for only part of it)]
Step 1: D-Glyceraldehyde 3-phosphate <=> (5-Formylfuran-3-yl)methyl phosphate. (5-Formylfuran-3-yl)methyl phosphate + Orthophosphate + 2 H2O <=> 2 D-Glyceraldehyde 3-phosphate (R10935, EC 4.2.3.153). Catalysed by (5-formylfuran-3-yl)methyl phosphate synthase: GmarT_37070.
Step 2: (5-Formylfuran-3-yl)methyl phosphate <=> [5-(Aminomethyl)furan-3-yl]methyl phosphate. Reaction R11038. No gene is listed for this step.
Step 3: [5-(Aminomethyl)furan-3-yl]methyl phosphate <=> [5-(Aminomethyl)furan-3-yl]methyl diphosphate. [5-(Aminomethyl)furan-3-yl]methyl phosphate + ATP <=> [5-(Aminomethyl)furan-3-yl]methyl diphosphate + ADP (R11039, EC 2.7.4.31). Catalysed by 5-(aminomethyl)-3-furanmethanol phosphate kinase: pyrH_2 (GmarT_46960).
Step 4: New starting compound: L-Tyrosine <=> Tyramine. Reaction R00736. No gene is listed for this step.
Step 5: Tyramine <=> gamma-Glutamyltyramine. ATP + Tyramine + L-Glutamate <=> ADP + Orthophosphate + gamma-Glutamyltyramine (R10902, EC 6.3.4.24). Catalysed by tyramine---L-glutamate ligase: GmarT_45480.
Step 6: [5-(Aminomethyl)furan-3-yl]methyl diphosphate + gamma-Glutamyltyramine <=> (4-{4-[2-(gamma-L-Glutamylamino)ethyl]phenoxymethyl}furan-2-yl)methanamine. [5-(Aminomethyl)furan-3-yl]methyl diphosphate + gamma-Glutamyltyramine <=> (4-{4-[2-(gamma-L-Glutamylamino)ethyl]phenoxymethyl}furan-2-yl)methanamine + Diphosphate (R11040, EC 2.5.1.131). Catalysed by (4-(4-[2-(gamma-L-glutamylamino)ethyl]phenoxymethyl)furan-2-yl)methanamine synthase: GmarT_45470.

[Reaction sequence 63]
Step 1: Chorismate <=> Prephenate (R01715, EC 5.4.99.5). Catalysed by chorismate mutase: aroH (GmarT_11620); chorismate mutase / prephenate dehydratase: pheA (GmarT_20930).
Step 2: Prephenate <=> Phenylpyruvate. Prephenate <=> Phenylpyruvate + H2O + CO2 (R01373, EC 4.2.1.51). Catalysed by chorismate mutase / prephenate dehydratase: pheA.
Step 3: Phenylpyruvate <=> L-Phenylalanine. L-Phenylalanine + 2-Oxoglutarate <=> Phenylpyruvate + L-Glutamate (R00694, EC 2.6.1.1, 2.6.1.9). Catalysed by aspartate aminotransferase: GmarT_39360, GmarT_46880; histidinol-phosphate aminotransferase: hisC.

[Reaction sequence 64]
Step 1: Dimethylallyl diphosphate + Isopentenyl diphosphate <=> Geranyl diphosphate. Dimethylallyl diphosphate + Isopentenyl diphosphate <=> Diphosphate + Geranyl diphosphate (R01658, EC 2.5.1.1). Catalysed by geranylgeranyl diphosphate synthase, type II: GmarT_12840, sdsA (GmarT_47080).
Step 2: Geranyl diphosphate + Isopentenyl diphosphate <=> trans,trans-Farnesyl diphosphate. Geranyl diphosphate + Isopentenyl diphosphate <=> Diphosphate + trans,trans-Farnesyl diphosphate (R02003, EC 2.5.1.10). Catalysed by geranylgeranyl diphosphate synthase, type II: GmarT_12840, sdsA.
Step 3: trans,trans-Farnesyl diphosphate + Isopentenyl diphosphate <=> Geranylgeranyl diphosphate. trans,trans-Farnesyl diphosphate + Isopentenyl diphosphate <=> Diphosphate + Geranylgeranyl diphosphate (R02061, EC 2.5.1.29). Catalysed by geranylgeranyl diphosphate synthase, type II: GmarT_12840, sdsA.

[Reaction sequence 65 (genes listed for only part of it)]
Step 1: D-Ribulose 5-phosphate <=> D-Arabinose 5-phosphate. D-Arabinose 5-phosphate <=> D-Ribulose 5-phosphate (R01530, EC 5.3.1.13). Catalysed by arabinose-5-phosphate isomerase: kdsD_1 (GmarT_01670).
Step 2: D-Arabinose 5-phosphate <=> 3-Deoxy-D-manno-octulosonate 8-phosphate. 3-Deoxy-D-manno-octulosonate 8-phosphate + Orthophosphate <=> Phosphoenolpyruvate + D-Arabinose 5-phosphate + H2O (R03254, EC 2.5.1.55). Catalysed by 2-dehydro-3-deoxyphosphooctonate aldolase (KDO 8-P synthase): kdsA (GmarT_49470).
Step 3: 3-Deoxy-D-manno-octulosonate 8-phosphate <=> 3-Deoxy-D-manno-octulosonate. Reaction R03350. No gene is listed for this step.
Step 4: 3-Deoxy-D-manno-octulosonate <=> CMP-3-deoxy-D-manno-octulosonate. CTP + 3-Deoxy-D-manno-octulosonate <=> Diphosphate + CMP-3-deoxy-D-manno-octulosonate (R03351, EC 2.7.7.38). Catalysed by 3-deoxy-manno-octulosonate cytidylyltransferase (CMP-KDO synthetase): kpsU (GmarT_35200).

[Reaction sequence 66 (genes listed for only part of it)]
Step 1: Pyruvate <=> (R)-2-Methylmalate. Reaction R07399. No gene is listed for this step.
Step 2: (R)-2-Methylmalate <=> 2-Methylmaleate. (R)-2-Methylmalate <=> 2-Methylmaleate + H2O (R03896, EC 4.2.1.35). Catalysed by 3-isopropylmalate/(R)-2-methylmalate dehydratase large subunit: leuC; 3-isopropylmalate/(R)-2-methylmalate dehydratase small subunit: leuD1.
Step 3: 2-Methylmaleate <=> D-erythro-3-Methylmalate. 2-Methylmaleate + H2O <=> D-erythro-3-Methylmalate (R03898, EC 4.2.1.35). Catalysed by 3-isopropylmalate/(R)-2-methylmalate dehydratase large subunit: leuC; 3-isopropylmalate/(R)-2-methylmalate dehydratase small subunit: leuD1.
Step 4: D-erythro-3-Methylmalate <=> 2-Oxobutanoate. 2-Oxobutanoate + CO2 + NADH + H+ <=> D-erythro-3-Methylmalate + NAD+ (R00994, EC 1.1.1.85). Catalysed by 3-isopropylmalate dehydrogenase: leuB.

[Reaction sequence 67 (genes listed for only part of it)]
Step 1: D-Galactose <=> alpha-D-Galactose (R10619, EC 5.1.3.3). Catalysed by aldose 1-epimerase: galM (GmarT_02830), mro (GmarT_09080).
Step 2: alpha-D-Galactose <=> alpha-D-Galactose 1-phosphate. Reaction R01092. No gene is listed for this step.
Step 3: alpha-D-Galactose 1-phosphate + UDP-glucose <=> UDP-alpha-D-galactose + D-Glucose 1-phosphate. UDP-glucose + alpha-D-Galactose 1-phosphate <=> D-Glucose 1-phosphate + UDP-alpha-D-galactose (R00955, EC 2.7.7.12). Catalysed by UDPglucose--hexose-1-phosphate uridylyltransferase: galT (GmarT_43670).
Step 4: UDP-alpha-D-galactose <=> UDP-glucose. UDP-glucose <=> UDP-alpha-D-galactose (R00291, EC 5.1.3.2). Catalysed by UDP-glucose 4-epimerase: galE (GmarT_28850).

[Reaction sequence 68 (genes listed for only part of it)]
Step 1: Betaine <=> N,N-Dimethylglycine. Reaction R13016. No gene is listed for this step.
Step 2: N,N-Dimethylglycine <=> Sarcosine. Reaction R01564 or R01565 or R13028. No gene is listed for this step.
Step 3: Sarcosine <=> Glycine. Sarcosine + H2O + Oxygen <=> Glycine + Formaldehyde + Hydrogen peroxide (R00610, EC 1.5.3.1). Catalysed by sarcosine oxidase: soxA_1 (GmarT_11840).
Step 4: Glycine <=> L-Serine. Reaction R00945 (glyA), as in step 1 of reaction sequence 23.
Step 5: L-Serine <=> Pyruvate. L-Serine <=> Pyruvate + Ammonia (R00220, EC 4.3.1.19). Catalysed by threonine dehydratase: ilvA (GmarT_31010), tdcB (GmarT_50420).

[Reaction sequence 69 (genes listed for only part of it)]
Step 1: UDP-N-acetyl-alpha-D-glucosamine <=> UDP-N-acetyl-2-amino-2-deoxy-D-glucuronate. UDP-N-acetyl-alpha-D-glucosamine + 2 NAD+ + H2O <=> UDP-N-acetyl-2-amino-2-deoxy-D-glucuronate + 2 NADH + 2 H+ (R00421, EC 1.1.1.136). Catalysed by UDP-N-acetyl-D-glucosamine dehydrogenase: wbpA (GmarT_06320).
Step 2: UDP-N-acetyl-2-amino-2-deoxy-D-glucuronate <=> UDP-N-acetyl-D-galactosaminuronic acid (R08706, EC 5.1.3.45). Catalysed by UDP-N-acetylglucosamine/UDP-N-acetyl-alpha-D-glucosaminouronate 4-epimerase: GmarT_43720.
Step 3: From the substrate of step 1: UDP-N-acetyl-alpha-D-glucosamine <=> UDP-N-acetyl-D-galactosamine (R00418, EC 5.1.3.7). Catalysed by UDP-N-acetylglucosamine/UDP-N-acetyl-alpha-D-glucosaminouronate 4-epimerase: GmarT_43720.
Step 4: UDP-N-acetyl-D-galactosamine <=> UDP-N-acetyl-D-galactosaminuronic acid. Reaction R06894. No gene is listed for this step.

[Reaction sequence 70 (genes listed for only part of it)]
Step 1: 3-Phospho-D-glycerate <=> 3-Phosphonooxypyruvate. 3-Phospho-D-glycerate + NAD+ <=> 3-Phosphonooxypyruvate + NADH + H+ (R01513, EC 1.1.1.95). Catalysed by D-3-phosphoglycerate dehydrogenase / 2-oxoglutarate reductase: serA_2 (GmarT_04030), hprA_1 (GmarT_43560).
Step 2: 3-Phosphonooxypyruvate <=> O-Phospho-L-serine. O-Phospho-L-serine + 2-Oxoglutarate <=> 3-Phosphonooxypyruvate + L-Glutamate (R04173, EC 2.6.1.52). Catalysed by phosphoserine aminotransferase: serC (GmarT_35580).
Step 3: O-Phospho-L-serine <=> L-Serine. Reaction R00582. No gene is listed for this step.

[Reaction sequence 71 (genes listed for only part of it)]
Step 1: L-Methionine <=> S-Adenosyl-L-methionine. Orthophosphate + Diphosphate + S-Adenosyl-L-methionine <=> ATP + L-Methionine + H2O (R00177, EC 2.5.1.6). Catalysed by S-adenosylmethionine synthetase: metK (GmarT_20750).
Step 2: S-Adenosyl-L-methionine <=> S-Adenosyl-L-homocysteine. Reaction R04858. No gene is listed for this step.
Step 3: S-Adenosyl-L-homocysteine <=> L-Homocysteine. S-Adenosyl-L-homocysteine + H2O <=> Adenosine + L-Homocysteine (R00192, EC 3.13.2.1). Catalysed by adenosylhomocysteinase: GmarT_60300.
Step 4: L-Serine + L-Homocysteine <=> L-Cystathionine. Reaction R01290. No gene is listed for this step.

[Reaction sequence 72 (genes listed for only part of it)]
Step 1: Nitrate <=> Nitrite. Reaction R00798 or R09497 or R03071. No gene is listed for this step.
Step 2: Nitrite <=> Ammonia. Ammonia + 3 NAD+ + 2 H2O <=> Nitrite + 3 NADH + 3 H+ (R00787, EC 1.7.1.15). Catalysed by nitrite reductase (NADH) large subunit: nasD (GmarT_29910). Alternatively: Ammonia + 2 H2O + 6 Ferricytochrome c <=> Nitrite + 6 Ferrocytochrome c + 6 H+ (R05712, EC 1.7.2.2). Catalysed by nitrite reductase (cytochrome c-552): nrfA (GmarT_51430); cytochrome c nitrite reductase small subunit: nrfH (GmarT_51440).

[Reaction sequence 73]
Step 1: Starch <=> D-Glucose 1-phosphate. Starch + Orthophosphate <=> Amylose + D-Glucose 1-phosphate (R02111, EC 2.4.1.1). Catalysed by glycogen phosphorylase: malP (GmarT_08930); 4-alpha-glucanotransferase: malQ (GmarT_41710); 4-alpha-glucanotransferase: amyA (GmarT_43660).
Step 2: D-Glucose 1-phosphate <=> D-Glucose 6-phosphate (R08639, EC 5.4.2.2). Catalysed by phosphoglucomutase: pgcA (GmarT_07890).

[Reaction sequence 74 (genes listed for only part of it)]
Step 1: GMP <=> Guanosine. GMP + H2O <=> Guanosine + Orthophosphate (R01227, EC 3.1.3.5). Catalysed by 5'-nucleotidase: yutF (GmarT_40290); 5'/3'-nucleotidase: surE (GmarT_39480).
Step 2: Guanosine <=> Guanine. Guanosine + Orthophosphate <=> Guanine + alpha-D-Ribose 1-phosphate (R02147, EC 2.4.2.1). Catalysed by purine-nucleoside phosphorylase: punA (GmarT_17320).
Step 3: Guanine <=> Xanthine. Reaction R01676. No gene is listed for this step.
Step 4: Xanthine <=> Urate. Reaction R02103 or R02107. No gene is listed for this step.

[Reaction sequence 75 (genes listed for only part of it)]
Step 1: Sedoheptulose 7-phosphate <=> D-glycero-alpha-D-manno-Heptose 7-phosphate (R09769, EC 5.3.1.28). Catalysed by D-sedoheptulose 7-phosphate isomerase: gmhA.
Step 2: D-glycero-alpha-D-manno-Heptose 7-phosphate <=> D-glycero-alpha-D-manno-Heptose 1,7-bisphosphate. Reaction R09770. No gene is listed for this step.
Step 3: D-glycero-alpha-D-manno-Heptose 1,7-bisphosphate <=> D-glycero-alpha-D-manno-Heptose 1-phosphate. D-glycero-alpha-D-manno-Heptose 1,7-bisphosphate + H2O <=> D-glycero-alpha-D-manno-Heptose 1-phosphate + Orthophosphate (R09771, EC 3.1.3.83). Catalysed by D-glycero-D-manno-heptose 1,7-bisphosphate phosphatase: gmhB.
Step 4: D-glycero-alpha-D-manno-Heptose 1-phosphate <=> GDP-D-glycero-alpha-D-manno-heptose. Reaction R09772. No gene is listed for this step.

[Further reactions]
* 3-Oxohexanoyl-CoA <=> Butanoyl-CoA + Acetyl-CoA. Acetyl-CoA + Butanoyl-CoA <=> CoA + 3-Oxohexanoyl-CoA (R01177, EC 2.3.1.9). Catalysed by acetyl-CoA C-acetyltransferase: thlA (GmarT_36830).
* Acetoacetyl-CoA <=> Acetyl-CoA. 2 Acetyl-CoA <=> CoA + Acetoacetyl-CoA (R00238, EC 2.3.1.9). Catalysed by acetyl-CoA C-acetyltransferase: thlA.
* Propenoyl-CoA <=> Propanoyl-CoA. Propanoyl-CoA + NADP+ <=> Propenoyl-CoA + NADPH + H+ (R00919, EC 1.3.1.-). Catalysed by acrylyl-CoA reductase (NADPH): acuI_1 (GmarT_05930).
* Dolichyl phosphate <=> Dolichyl beta-D-glucosyl phosphate. UDP-glucose + Dolichyl phosphate <=> UDP + Dolichyl beta-D-glucosyl phosphate (R01005, EC 2.4.1.117). Catalysed by dolichyl-phosphate beta-glucosyltransferase: pgaC_2 (GmarT_44380).
* 2-Oxoglutarate <=> L-Glutamate. L-Glutamate + NADP+ + H2O <=> 2-Oxoglutarate + Ammonia + NADPH + H+ (R00248, EC 1.4.1.13, 1.4.1.3). Catalysed by glutamate dehydrogenase (NAD(P)+): gdhA_1 (GmarT_12870), gdhA_2 (GmarT_16660); glutamate synthase (NADPH) large chain: gltB_1 (GmarT_08670); glutamate synthase (NADPH) small chain: gltB_2 (GmarT_08680).
* D-Erythrose 4-phosphate + Glycerone phosphate <=> Sedoheptulose 1,7-bisphosphate. Sedoheptulose 1,7-bisphosphate <=> Glycerone phosphate + D-Erythrose 4-phosphate (R01829, EC 4.1.2.13). Catalysed by fructose-bisphosphate aldolase, class I: GmarT_42680; fructose-bisphosphate aldolase, class II: fba.
* S-Adenosyl-L-methionine <=> S-Adenosylmethioninamine. S-Adenosyl-L-methionine + H+ <=> S-Adenosylmethioninamine + CO2 (R00178, EC 4.1.1.50). Catalysed by S-adenosylmethionine decarboxylase: speH (GmarT_28440).
* 5'-Methylthioadenosine <=> 5-Methylthio-D-ribose. 5'-Methylthioadenosine + H2O <=> Adenine + 5-Methylthio-D-ribose (R01401, EC 3.2.2.9). Catalysed by adenosylhomocysteine nucleosidase: mtnN (GmarT_35570).
* 5-Methylthio-D-ribose <=> S-Methyl-5-thio-D-ribose 1-phosphate. ATP + 5-Methylthio-D-ribose <=> ADP + S-Methyl-5-thio-D-ribose 1-phosphate (R04143, EC 2.7.1.100). Catalysed by 5-methylthioribose kinase: GmarT_34900.
* S-Methyl-5-thio-D-ribose 1-phosphate <=> S-Methyl-5-thio-D-ribulose 1-phosphate (R04420, EC 5.3.1.23). Catalysed by methylthioribose-1-phosphate isomerase: mtnA (GmarT_08970).
* Geranylgeranyl diphosphate <=> Prephytoene diphosphate. 2 Geranylgeranyl diphosphate <=> Diphosphate + Prephytoene diphosphate (R02065, EC 2.5.1.32). Catalysed by 15-cis-phytoene synthase: crtB_2 (GmarT_09130).
* Prephytoene diphosphate <=> 15-cis-Phytoene. Prephytoene diphosphate <=> Diphosphate + 15-cis-Phytoene (R04218, EC 2.5.1.32). Catalysed by 15-cis-phytoene synthase: crtB_2.
* trans-Anhydromevalonate 5-phosphate <=> Isopentenyl phosphate. trans-Anhydromevalonate 5-phosphate <=> Isopentenyl phosphate + CO2 (R12895, EC 4.1.1.126). Catalysed by flavin prenyltransferase: GmarT_10340.
* Dolichyl phosphate D-mannose + [Protein]-L-serine <=> (Man)1 (Ser/Thr)1. Dolichyl phosphate D-mannose + [Protein]-L-serine <=> Dolichyl phosphate + G13027 (R07620, EC 2.4.1.109). Catalysed by dolichyl-phosphate-mannose-protein mannosyltransferase: GmarT_53340.
* 5-Oxopentanoate <=> Glutarate. 5-Oxopentanoate + NAD+ + H2O <=> Glutarate + NADH + H+ (R02401, EC 1.2.1.20). Catalysed by succinate-semialdehyde dehydrogenase / glutarate-semialdehyde dehydrogenase: gabD1.
* (S)-2-Hydroxyglutarate <=> 2-Oxoglutarate. (S)-2-Hydroxyglutarate + Quinone <=> 2-Oxoglutarate + Hydroquinone (R12217, EC 1.1.5.13). Catalysed by (S)-2-hydroxyglutarate dehydrogenase: lhgO (GmarT_43070).
* (1R,6R)-6-Hydroxy-2-succinylcyclohexa-2,4-diene-1-carboxylate <=> 2-Succinylbenzoate. 2-Succinylbenzoate + H2O <=> (1R,6R)-6-Hydroxy-2-succinylcyclohexa-2,4-diene-1-carboxylate (R04031, EC 4.2.1.113). Catalysed by o-succinylbenzoate synthase: menC (GmarT_23190).
* L-2-Aminoadipate 6-semialdehyde <=> L-2-Aminoadipate (R13037). Catalysed by L-aminoadipate-semialdehyde dehydrogenase: gabD_2 (GmarT_15730).
* L-2-Aminoadipate <=> 2-Oxoadipate. L-2-Aminoadipate + 2-Oxoglutarate <=> 2-Oxoadipate + L-Glutamate (R01939, EC 2.6.1.39). Catalysed by 2-aminoadipate transaminase: lysN (GmarT_58520).
* Glycolate + Oxygen <=> Glyoxylate + Hydrogen peroxide (R00475, EC 1.1.3.15). Catalysed by glycolate dehydrogenase FAD-linked subunit: GmarT_23320; glycolate dehydrogenase FAD-binding subunit: GmarT_23310; glycolate dehydrogenase iron-sulfur subunit: lutA_2 (GmarT_23300).
* Glyoxylate + L-Glutamate <=> 2-Oxoglutarate + Glycine. Glycine + 2-Oxoglutarate <=> Glyoxylate + L-Glutamate (R00372, EC 2.6.1.44, 2.6.1.-). Catalysed by alanine-glyoxylate transaminase / serine-glyoxylate transaminase / serine-pyruvate transaminase: pucG; 2-aminoadipate transaminase: lysN.
* Glyoxylate <=> Glycine. L-Alanine + Glyoxylate <=> Pyruvate + Glycine (R00369, EC 2.6.1.44, 2.6.1.-). Catalysed by alanine-glyoxylate transaminase / serine-glyoxylate transaminase / serine-pyruvate transaminase: pucG; 2-aminoadipate transaminase: lysN.
* D-Ribulose 1-phosphate <=> Glycerone phosphate. D-Ribulose 1-phosphate <=> Glycerone phosphate + Glycolaldehyde (R12696, EC 4.1.2.17). Catalysed by L-fuculose-phosphate aldolase: mtnB (GmarT_51050).
* Demethylmenaquinol <=> Menaquinol. Demethylmenaquinol + S-Adenosyl-L-methionine <=> Menaquinol + S-Adenosyl-L-homocysteine (R09736, EC 2.1.1.163). Catalysed by demethylmenaquinone methyltransferase / 2-methoxy-6-polyprenyl-1,4-benzoquinol methylase: ubiE_1 (GmarT_10330).
* 4-Hydroxybenzoate + all-trans-Polyprenyl diphosphate <=> 4-Hydroxy-3-polyprenylbenzoate. all-trans-Polyprenyl diphosphate + 4-Hydroxybenzoate <=> 4-Hydroxy-3-polyprenylbenzoate + Diphosphate (R05000, EC 2.5.1.39). Catalysed by 4-hydroxybenzoate polyprenyltransferase: GmarT_50840.
* 4-Hydroxy-3-polyprenylbenzoate <=> 2-Polyprenylphenol. 2-Polyprenylphenol + CO2 <=> 4-Hydroxy-3-polyprenylbenzoate (R04985, EC 4.1.1.98). Catalysed by 4-hydroxy-3-polyprenylbenzoate decarboxylase: GmarT_09950, ubiD (GmarT_10320); flavin prenyltransferase: GmarT_10340.
* 2-Methoxy-6-all-trans-polyprenyl-1,4-benzoquinol <=> 5-Methoxy-2-methyl-3-(all-trans-polyprenyl)benzene-1,4-diol. S-Adenosyl-L-methionine + 2-Methoxy-6-all-trans-polyprenyl-1,4-benzoquinol <=> S-Adenosyl-L-homocysteine + 5-Methoxy-2-methyl-3-(all-trans-polyprenyl)benzene-1,4-diol (R09737, EC 2.1.1.201). Catalysed by demethylmenaquinone methyltransferase / 2-methoxy-6-polyprenyl-1,4-benzoquinol methylase: ubiE_1.
* Xylitol <=> D-Xylulose. Xylitol + NAD+ <=> D-Xylulose + NADH + H+ (R01896, EC 1.1.1.14). Catalysed by L-iditol 2-dehydrogenase: GmarT_59240.

Name of this pathway: Metabolic pathways - Gimesia maris
KEGG pathway gmr01100
